L-ascorbate degradation V in an organism or community that the file does not name
Subsystem of metacyc_16_0_correct_with_REVERSE (sthiele/pyasp), a genome-scale metabolic model of an organism or community that the file does not name. It holds 5 reactions.
The model file names no subsystems; reactions are grouped by the subsystem or pathway that their identifiers have in BiGG, VMH, KEGG or MetaCyc, so a group may be only a fragment of its pathway.

reaction | equation | compartment | EC | gene rule | PMID
dehydroascorbate hydrolase | dehydroascorbate (bicyclic form): C6H8O7 → 2,3-dioxo-L-gulonate: C6H7O7 + H+: H | CCO-CYTOSOL | - | - | -
RXN-12870 | 2,3-dioxo-L-gulonate: C6H7O7 → 2-carboxy-L-xylonolactone: C6H7O7 | CCO-CYTOSOL | - | - | -
RXN-12871 | 2-carboxy-L-xylonolactone: C6H7O7 + H2O: H2O → 2-carboxy-L-threo-pentonate: C6H8O8 + H+: H | CCO-CYTOSOL | - | - | -
L-Ascorbate:hydrogen-peroxide oxidoreductase | 2 L-ascorbate: C6H7O6 + hydrogen peroxide: H2O2 + H+: H → L-ascorbate: C6H7O6 + L-dehydro-ascorbate: C6H6O6 + 2 H2O: H2O | CCO-CYTOSOL | - | - | -
RXN-12862 | L-dehydro-ascorbate: C6H6O6 + H2O: H2O → dehydroascorbate (bicyclic form): C6H8O7 | CCO-CYTOSOL | - | - | -